One subsystem of Gut microbiome atlas model msp_0266, a genome-scale metabolic model of Fusobacterium ulcerans (metagenomic species pangenome msp_0266): 11 reactions.
The model file names no subsystems; reactions are grouped by the subsystem or pathway that their identifiers have in BiGG, VMH, KEGG or MetaCyc, so a group may be only a fragment of its pathway.

reaction | equation | compartment | EC | gene rule | PMID
acetaldehyde:NAD+ oxidoreductase (CoA-acetylating) | NAD + CoA + Acetaldehyde -> NADH + Acetyl-CoA + H+ | cytosol | 1.2.1.10 | - | -
L-Phenylalanine:2-oxoglutarate aminotransferase | 2-Oxoglutarate + L-Phenylalanine <-> L-Glutamate + Phenylpyruvate | cytosol | 2.6.1.1, 2.6.1.1, 2.6.1.9, 2.6.1.5, 2.6.1.57, 2.6.1.58, 2.6.1.9 | - | -
4-hydroxy-2-oxopentanoate pyruvate-lyase | Pyruvate + Acetaldehyde <-> 4-Hydroxy-2-oxovalerate | cytosol | 4.1.3.39 | - | -
N-Benzoylglycine amidohydrolase | H2O + Hippurate <-> Glycine + Benzoate | cytosol | 3.5.1.32 | - | -
S-Adenosyl-L-methionine:caffeoyl-CoA 3-O-methyltransferase | S-Adenosyl-L-methionine + Caffeoyl-CoA -> S-Adenosyl-homocysteine + H+ + Feruloyl-CoA | cytosol | 2.1.1.104 | - | -
Phenylpropanoate:NAD+ delta2-oxidoreductase | NADH + H+ + (E)-Cinnamate -> NAD + Phenylpropanoate | cytosol | 1.3.1.31 | - | -
Phenylglyoxylate:NAD+ oxidoreductase | NAD + CoA + Benzoylformate -> NADH + CO2 + Benzoyl-CoA | cytosol | 1.2.1.58 | - | -
2-phenylacetamide amidohydrolase | H2O + H+ + 2-Phenylacetamide <-> NH3 + PACT | cytosol | 3.5.1.4 | - | -
2,3-dihydroxypheylpropionate 1,2-dioxygenase | O2 + 2,3-Dihydroxyphenylpropanoate -> H+ + 2-Hydroxy-6-oxonona-2,4-diene-1,9-dioate | cytosol | 1.13.11.16 | - | -
2,3-dihydroxycinnamate 1,2-dioxygenase | O2 + 2,3-dihydroxicinnamic acid -> H+ + 2-Hydroxy-6-ketononatrienedioate | cytosol | 1.13.11.16 | - | -
(S)-3-hydroxyacyl-CoA:NAD+ oxidoreductase | NADH + H+ + 3-Oxoadipyl-CoA -> NAD + (3S)-3-Hydroxyadipyl-CoA | cytosol | 1.1.1.35 | - | -

Subsystem: Phenylalanine metabolism